BiGGr 562_64246: Valine, leucine, and isoleucine metabolism
Organism: Escherichia coli (genome 562.64246)
16 reactions and 16 genes.
The model file names no subsystems; reactions are grouped by the subsystem or pathway that their identifiers have in BiGG, VMH, KEGG or MetaCyc, so a group may be only a fragment of its pathway.

1. 3-isopropylmalate dehydrogenase, EC 1.1.1.85
   (2R,3S)-3-isopropylmalate(2-) + NAD(1-) → (2S)-2-isopropyl-3-oxosuccinate(2-) + hydron + NADH(2-)  (cytosol)
   Genes: GGCOJIHN_02662 or GGCOJIHN_00857

2. 2-Oxo-4-methyl-3-carboxypentanoate decarboxylation, EC 1.1.1.85
   (2S)-2-isopropyl-3-oxosuccinate(2-) + hydron → 4-methyl-2-oxopentanoate + CO2  (cytosol)
   Genes: none (spontaneous)

3. leucine transaminase (irreversible), EC 2.6.1.42, 2.6.1.6, 2.6.1.67
   4-methyl-2-oxopentanoate + L-glutamate(1-) → 2-oxoglutarate(2-) + L-leucine zwitterion  (cytosol)
   Genes: GGCOJIHN_03501 or GGCOJIHN_03186

4. isoleucine transaminase, EC 2.6.1.42
   2-oxoglutarate(2-) + L-isoleucine zwitterion ⇌ (S)-3-methyl-2-oxovalerate + L-glutamate(1-)  (cytosol)
   Genes: GGCOJIHN_03501

5. valine transaminase, EC 2.6.1.42, 2.6.1.6
   2-oxoglutarate(2-) + L-valine zwitterion ⇌ 3-methyl-2-oxobutanoate + L-glutamate(1-)  (cytosol)
   Genes: GGCOJIHN_03501

6. 2-isopropylmalate synthase, EC 2.3.3.13
   3-methyl-2-oxobutanoate + acetyl-CoA(4-) + H2O → (2S)-2-isopropylmalate(2-) + coenzyme A(4-) + hydron  (cytosol)
   Genes: GGCOJIHN_02661

7. 2-isopropylmalate hydratase, EC 4.2.1.33
   2-isopropylmaleate(2-) + H2O ⇌ (2S)-2-isopropylmalate(2-)  (cytosol)
   Genes: GGCOJIHN_02664 and GGCOJIHN_02663

8. 2-aceto-2-hydroxybutanoate synthase, EC 2.2.1.6
   2-oxobutanoate + hydron + pyruvate → (S)-2-acetyl-2-hydroxybutanoate + CO2  (cytosol)
   Genes: (GGCOJIHN_03602 and GGCOJIHN_03601) or (GGCOJIHN_02659 and GGCOJIHN_02658)

9. ketol-acid reductoisomerase (2-Acetolactate), EC 1.1.1.86
   (S)-2-acetyl-2-hydroxybutanoate + hydron + NADPH(4-) ⇌ (2R,3R)-2,3-dihydroxy-3-methylpentanoate + NADP(3-)  (cytosol)
   Genes: GGCOJIHN_03497

10. Dihydroxy-acid dehydratase (2,3-dihydroxy-3-methylpentanoate), EC 4.2.1.9
   (2R,3R)-2,3-dihydroxy-3-methylpentanoate → (S)-3-methyl-2-oxovalerate + H2O  (cytosol)
   Genes: GGCOJIHN_03500

11. ketol-acid reductoisomerase (2,3-dihydroxy-3-methylbutanoate), EC 1.1.1.383, 1.1.1.86
   (R)-2,3-dihydroxy-3-methylbutanoate + NADP(3-) ⇌ (2S)-2-hydroxy-2-methyl-3-oxobutanoate + hydron + NADPH(4-)  (cytosol)
   Genes: GGCOJIHN_03497

12. acetolactate synthase, EC 2.2.1.6
   hydron + 2 pyruvate → (2S)-2-hydroxy-2-methyl-3-oxobutanoate + CO2  (cytosol)
   Genes: (GGCOJIHN_02659 and GGCOJIHN_02658) or (GGCOJIHN_03602 and GGCOJIHN_03601)

13. Valine-pyruvate aminotransferase, EC 2.6.1.66
   3-methyl-2-oxobutanoate + L-alanine ⇌ pyruvate + L-valine zwitterion  (cytosol)
   Genes: GGCOJIHN_03704

14. dihydroxy-acid dehydratase (2,3-dihydroxy-3-methylbutanoate), EC 4.2.1.9
   (R)-2,3-dihydroxy-3-methylbutanoate → 3-methyl-2-oxobutanoate + H2O  (cytosol)
   Genes: GGCOJIHN_03500

15. 3-isopropylmalate dehydratase, EC 4.2.1.33
   (2R,3S)-3-isopropylmalate(2-) ⇌ 2-isopropylmaleate(2-) + H2O  (cytosol)
   Genes: GGCOJIHN_02664 and GGCOJIHN_02663

16. L-threonine deaminase, EC 4.3.1.19
   L-threonine zwitterion → 2-oxobutanoate + ammonium  (cytosol)
   Genes: GGCOJIHN_03499 or GGCOJIHN_04168